De Novo Triacylglycerol Biosynthesis TG(21:0/a-25:0/i-17:0) (SMP0109675, PW110718)

Organism: Bos taurus
Category: Metabolite Pathway / Metabolic
Propagated by homology from SMP0035656

Summary:
A triglyceride (TG, triacylglycerol, TAG, or triacylglyceride) is an ester derived from glycerol and three fatty acids. Triglycerides are the main constituents of body fat in humans and other animals, as well as vegetable fat. They are also present in the blood to enable the bidirectional transference of adipose fat and blood glucose from the liver, and are a major component of human skin oils (Wikipedia). De novo biosynthesis of triglycerides is also known as the phosphatidic acid pathway, and it is mainly associated with the liver and adipose tissue. All membrane-localized enzymes are coloured dark green in the image. First, dihydroxyacetone phosphate (or glycerone phosphate) from glycolysis is used by the cytosolic enzyme glycerol-3-phosphate dehydrogenase [NAD(+)] to synthesize sn-glycerol 3-phosphate. Second, the mitochondrial outer membrane enzyme glycerol-3-phosphate acyltransferase esterifies an acyl-group to the sn-1 position of sn-glycerol 3-phosphate to form 1-acyl-sn-glycerol 3-phosphate (lysophosphatidic acid or LPA). The next three steps are localized to the endoplasmic reticulum membrane. The enzyme 1-acyl-sn-glycerol-3-phosphate acyltransferase converts LPA into phosphatidic acid (1,2-diacyl-sn-glycerol 3-phosphate) by esterifying an acyl-group to the sn-2 position of the glycerol backbone. Next, magnesium-dependent phosphatidate phosphatase catalyzes the conversion of phosphatidic acid into diacylglycerol. Last, the enzyme diacylglycerol O-acyltransferase synthesizes triacylglycerol from diacylglycerol and a fatty acyl-CoA.

Steps:
1. NADH + Dihydroxyacetone phosphate + Hydrogen Ion => NAD + Glycerol 3-phosphate; catalyst: Glycerol-3-phosphate dehydrogenase [NAD(+)], cytoplasmic (GPD1)
2. Heneicosanoyl-CoA + Glycerol 3-phosphate => Coenzyme A + LPA(21:0/0:0); catalyst: Dihydroxyacetone phosphate acyltransferase (GNPAT)
3. Transport: LPA(21:0/0:0) [Mitochondrial Outer Membrane] => LPA(21:0/0:0) [Endoplasmic Reticulum Membrane]
4. LPA(21:0/0:0) + Anteisopentacosanoyl-CoA => Coenzyme A + PA(21:0/a-25:0); catalyst: 1-acyl-sn-glycerol-3-phosphate acyltransferase alpha (AGPAT1)
5. Water + PA(21:0/a-25:0) => DG(21:0/a-25:0/0:0) + Phosphate; catalyst: Lipin 1 (LPIN1)
6. Isoheptadecanoyl-CoA + DG(21:0/a-25:0/0:0) => Coenzyme A + TG(21:0/a-25:0/i-17:0); catalyst: Diacylglycerol O-acyltransferase 1 (DGAT1)

Linked pathways:
Glycolysis via Dihydroxyacetone phosphate

Proteins:
Glycerol-3-phosphate dehydrogenase [NAD(+)], cytoplasmic (GPD1, Q5EA88); Dihydroxyacetone phosphate acyltransferase (GNPAT, A4IF87); Lipin 1 (LPIN1, E1BPE8); Diacylglycerol O-acyltransferase 1 (DGAT1, Q8MK44); 1-acyl-sn-glycerol-3-phosphate acyltransferase alpha (AGPAT1, Q95JH2)

Metabolites:
Anteisopentacosanoyl-CoA; Coenzyme A; DG(21:0/a-25:0/0:0); Dihydroxyacetone phosphate; Glycerol 3-phosphate; Heneicosanoyl-CoA; Hydrogen Ion; Isoheptadecanoyl-CoA; LPA(21:0/0:0); NAD; NADH; PA(21:0/a-25:0); Phosphate; TG(21:0/a-25:0/i-17:0); Water

References:
PMID 8944226, PMID 16305752, PMID 11860120, PMID 19393038, PMID 11827942, PMID 12077321